A KEGG organism pathway
Organism: Aerococcus urinaeequi (Prokaryotes > Bacteria > Bacilli > Aerococcus) (part 3 of 5)
Derived from the reference map by orthology, which does not show that the pathway is active here.

Reaction sequence 36 (genes listed for only part of it):
Step 5: Enoylglutaryl-[acp] methyl ester <=> Glutaryl-[acp] methyl ester. Reaction R10118. No gene is listed for this step.
Step 6: Glutaryl-[acp] methyl ester <=> 3-Ketopimeloyl-[acp] methyl ester. Glutaryl-[acp] methyl ester + Malonyl-[acyl-carrier protein] <=> 3-Ketopimeloyl-[acp] methyl ester + CO2 + Acyl-carrier protein (R10119, EC 2.3.1.179). Catalysed by 3-oxoacyl-[acyl-carrier-protein] synthase II: APT62_05265.
Step 7: 3-Ketopimeloyl-[acp] methyl ester <=> 3-Hydroxypimeloyl-[acp] methyl ester. 3-Ketopimeloyl-[acp] methyl ester + NADPH + H+ <=> 3-Hydroxypimeloyl-[acp] methyl ester + NADP+ (R10120, EC 1.1.1.100). Catalysed by 3-oxoacyl-[acyl-carrier protein] reductase: APT62_00550, APT62_05270, APT62_07730.
Step 8: 3-Hydroxypimeloyl-[acp] methyl ester <=> Enoylpimeloyl-[acp] methyl ester. 3-Hydroxypimeloyl-[acp] methyl ester <=> Enoylpimeloyl-[acp] methyl ester + H2O (R10121, EC 4.2.1.59). Catalysed by 3-hydroxyacyl-[acyl-carrier-protein] dehydratase: APT62_05255.
Step 9: Enoylpimeloyl-[acp] methyl ester <=> Pimeloyl-[acyl-carrier protein] methyl ester. Reaction R10122. No gene is listed for this step.
Step 10: Pimeloyl-[acyl-carrier protein] methyl ester <=> Pimeloyl-[acyl-carrier protein]. Reaction R09725. No gene is listed for this step.

Reaction sequence 37 (genes listed for only part of it):
Step 1: D-Glucuronate <=> D-Fructuronate (R01482, EC 5.3.1.12). Catalysed by glucuronate isomerase: APT62_02575.
Step 2: D-Fructuronate <=> D-Mannonate. Reaction R02454. No gene is listed for this step.
Step 3: D-Mannonate <=> 2-Dehydro-3-deoxy-D-gluconate. D-Mannonate <=> 2-Dehydro-3-deoxy-D-gluconate + H2O (R05606, EC 4.2.1.8). Catalysed by mannonate dehydratase: APT62_02550.
Step 4: 2-Dehydro-3-deoxy-D-gluconate <=> 2-Dehydro-3-deoxy-6-phospho-D-gluconate. ATP + 2-Dehydro-3-deoxy-D-gluconate <=> ADP + 2-Dehydro-3-deoxy-6-phospho-D-gluconate (R01541, EC 2.7.1.45). Catalysed by 2-dehydro-3-deoxygluconokinase: APT62_02570.
Step 5: 2-Dehydro-3-deoxy-6-phospho-D-gluconate <=> Pyruvate + D-Glyceraldehyde 3-phosphate. 2-Dehydro-3-deoxy-6-phospho-D-gluconate <=> D-Glyceraldehyde 3-phosphate + Pyruvate (R05605, EC 4.1.2.14). Catalysed by 2-dehydro-3-deoxyphosphogluconate aldolase / (4S)-4-hydroxy-2-oxoglutarate aldolase: APT62_02565.

Reaction sequence 38 (genes listed for only part of it):
Step 1: AMP <=> IMP. Reaction R00181. No gene is listed for this step.
Step 2: IMP <=> Inosine. IMP + H2O <=> Inosine + Orthophosphate (R01126, EC 3.1.3.5). Catalysed by 2',3'-cyclic-nucleotide 2'-phosphodiesterase / 3'-nucleotidase / 5'-nucleotidase: APT62_01355.
Step 3: From the substrate of step 1: AMP <=> Adenosine. AMP + H2O <=> Adenosine + Orthophosphate (R00183, EC 3.1.3.5). Catalysed by 2',3'-cyclic-nucleotide 2'-phosphodiesterase / 3'-nucleotidase / 5'-nucleotidase: APT62_01355.
Step 4: Adenosine <=> Inosine. Adenosine + H2O <=> Inosine + Ammonia (R01560, EC 3.5.4.4). Catalysed by purine-nucleoside/S-methyl-5'-thioadenosine phosphorylase / adenosine deaminase: APT62_09240.
Step 5: Inosine <=> Hypoxanthine. Inosine + Orthophosphate <=> Hypoxanthine + alpha-D-Ribose 1-phosphate (R01863, EC 2.4.2.1). Catalysed by purine-nucleoside/S-methyl-5'-thioadenosine phosphorylase / adenosine deaminase: APT62_09240.
Step 6: Hypoxanthine <=> Xanthine. Reaction R01768 or R01769. No gene is listed for this step.
Step 7: Xanthine <=> Urate. Reaction R02103 or R02107. No gene is listed for this step.

Reaction sequence 39:
Step 1: Chorismate <=> Prephenate (R01715, EC 5.4.99.5). Catalysed by chorismate mutase: APT62_04855.
Step 2: Prephenate <=> Phenylpyruvate. Prephenate <=> Phenylpyruvate + H2O + CO2 (R01373, EC 4.2.1.51). Catalysed by prephenate dehydratase: APT62_00925.
Step 3: Phenylpyruvate <=> L-Phenylalanine. L-Phenylalanine + 2-Oxoglutarate <=> Phenylpyruvate + L-Glutamate (R00694, EC 2.6.1.9). Catalysed by histidinol-phosphate aminotransferase: APT62_07830.

Reaction sequence 40:
Step 1: Chorismate <=> Prephenate. Reaction R01715 (APT62_04855), as in step 1 of reaction sequence 39.
Step 2: Prephenate <=> 3-(4-Hydroxyphenyl)pyruvate. Prephenate + NAD+ <=> 3-(4-Hydroxyphenyl)pyruvate + CO2 + NADH + H+ (R01728, EC 1.3.1.12). Catalysed by prephenate dehydrogenase: APT62_07640.
Step 3: 3-(4-Hydroxyphenyl)pyruvate <=> L-Tyrosine. L-Tyrosine + 2-Oxoglutarate <=> 3-(4-Hydroxyphenyl)pyruvate + L-Glutamate (R00734, EC 2.6.1.9). Catalysed by histidinol-phosphate aminotransferase: APT62_07830.

Reaction sequence 41 (genes listed for only part of it):
Step 1: Acetyl-CoA <=> Malonyl-CoA. ATP + Acetyl-CoA + HCO3- <=> ADP + Orthophosphate + Malonyl-CoA (R00742, EC 6.4.1.2). Catalysed by acetyl-CoA carboxylase, biotin carboxylase subunit: APT62_05250; acetyl-CoA carboxylase carboxyl transferase subunit alpha: APT62_05240; acetyl-CoA carboxylase carboxyl transferase subunit beta: APT62_05245; acetyl-CoA carboxylase biotin carboxyl carrier protein: APT62_05260.
Step 2: Malonyl-CoA <=> Malonyl-[acyl-carrier protein]. Malonyl-CoA + Acyl-carrier protein <=> CoA + Malonyl-[acyl-carrier protein] (R01626, EC 2.3.1.39). Catalysed by [acyl-carrier-protein] S-malonyltransferase: APT62_05275.
Step 3: From the substrate of step 1: Acetyl-CoA <=> Acetyl-[acyl-carrier protein]. Reaction R01624. No gene is listed for this step.
Step 4: Acetyl-[acyl-carrier protein] + Malonyl-[acyl-carrier protein] <=> Acetoacetyl-[acp]. Reaction R04355 (APT62_05265), as in step 1 of reaction sequence 1.

Reaction sequence 42 (genes listed for only part of it):
Step 1: L-Methionine <=> S-Adenosyl-L-methionine. Orthophosphate + Diphosphate + S-Adenosyl-L-methionine <=> ATP + L-Methionine + H2O (R00177, EC 2.5.1.6). Catalysed by S-adenosylmethionine synthetase: APT62_08880.
Step 2: S-Adenosyl-L-methionine <=> S-Adenosyl-L-homocysteine. Reaction R10404. No gene is listed for this step.
Step 3: S-Adenosyl-L-homocysteine <=> S-Ribosyl-L-homocysteine. S-Adenosyl-L-homocysteine + H2O <=> S-Ribosyl-L-homocysteine + Adenine (R00194, EC 3.2.2.9). Catalysed by adenosylhomocysteine nucleosidase: APT62_06615, APT62_08690.
Step 4: S-Ribosyl-L-homocysteine <=> L-Homocysteine. S-Ribosyl-L-homocysteine <=> (S)-4,5-Dihydroxypentane-2,3-dione + L-Homocysteine (R01291, EC 4.4.1.21). Catalysed by S-ribosylhomocysteine lyase: APT62_01500, APT62_08705.
Step 5: L-Homocysteine <=> L-Cystathionine. Reaction R10305. No gene is listed for this step.
Step 6: L-Cystathionine <=> L-Cysteine. Reaction R01001. No gene is listed for this step.

Reaction sequence 43 (genes listed for only part of it):
Step 1: GMP <=> Guanosine. GMP + H2O <=> Guanosine + Orthophosphate (R01227, EC 3.1.3.5). Catalysed by 2',3'-cyclic-nucleotide 2'-phosphodiesterase / 3'-nucleotidase / 5'-nucleotidase: APT62_01355.
Step 2: Guanosine <=> Guanine. Guanosine + Orthophosphate <=> Guanine + alpha-D-Ribose 1-phosphate (R02147, EC 2.4.2.1). Catalysed by purine-nucleoside/S-methyl-5'-thioadenosine phosphorylase / adenosine deaminase: APT62_09240.
Step 3: Guanine <=> Xanthine. Guanine + H2O <=> Xanthine + Ammonia (R01676, EC 3.5.4.3). Catalysed by guanine deaminase: APT62_02850.
Step 4: Xanthine <=> Urate. Reaction R02103 or R02107. No gene is listed for this step.

Reaction sequence 44 (genes listed for only part of it):
Step 1: 3-Phospho-D-glycerate <=> 3-Phosphonooxypyruvate. 3-Phospho-D-glycerate + NAD+ <=> 3-Phosphonooxypyruvate + NADH + H+ (R01513, EC 1.1.1.95). Catalysed by D-3-phosphoglycerate dehydrogenase / 2-oxoglutarate reductase: APT62_03265.
Step 2: 3-Phosphonooxypyruvate <=> O-Phospho-L-serine. O-Phospho-L-serine + 2-Oxoglutarate <=> 3-Phosphonooxypyruvate + L-Glutamate (R04173, EC 2.6.1.52). Catalysed by phosphoserine aminotransferase: APT62_03260.
Step 3: O-Phospho-L-serine <=> L-Serine. Reaction R00582. No gene is listed for this step.

Reaction sequence 45 (genes listed for only part of it):
Step 1: Oxaloacetate + Acetyl-CoA <=> Citrate. Citrate + CoA <=> Acetyl-CoA + H2O + Oxaloacetate (R00351, EC 2.3.3.5). Catalysed by 2-methylcitrate synthase: APT62_08760.
Step 2: Citrate <=> Isocitrate. Reaction R01325 then R01900 or R01324. No gene is listed for this step.
Step 3: Isocitrate <=> 2-Oxoglutarate. Isocitrate + NAD+ <=> 2-Oxoglutarate + CO2 + NADH + H+ (R00709, EC 1.1.1.41). Catalysed by isocitrate dehydrogenase (NAD+): APT62_00905.

Reaction sequence 46 (genes listed for only part of it):
Step 1: UDP-N-acetyl-alpha-D-glucosamine <=> UDP-N-acetyl-2-amino-2-deoxy-D-glucuronate. UDP-N-acetyl-alpha-D-glucosamine + 2 NAD+ + H2O <=> UDP-N-acetyl-2-amino-2-deoxy-D-glucuronate + 2 NADH + 2 H+ (R00421, EC 1.1.1.136). Catalysed by UDP-N-acetyl-D-glucosamine/UDP-N-acetyl-D-galactosamine dehydrogenase: APT62_02280.
Step 2: UDP-N-acetyl-2-amino-2-deoxy-D-glucuronate <=> UDP-N-acetyl-D-galactosaminuronic acid. Reaction R08706. No gene is listed for this step.
Step 3: From the substrate of step 1: UDP-N-acetyl-alpha-D-glucosamine <=> UDP-N-acetyl-D-galactosamine. Reaction R00418. No gene is listed for this step.
Step 4: UDP-N-acetyl-D-galactosamine <=> UDP-N-acetyl-D-galactosaminuronic acid. UDP-N-acetyl-D-galactosamine + 2 NAD+ + H2O <=> UDP-N-acetyl-D-galactosaminuronic acid + 2 NADH + 2 H+ (R06894, EC 1.1.1.-). Catalysed by UDP-N-acetyl-D-glucosamine/UDP-N-acetyl-D-galactosamine dehydrogenase: APT62_02280.

Further reactions:
  3-Oxohexanoyl-CoA <=> Butanoyl-CoA + Acetyl-CoA. Acetyl-CoA + Butanoyl-CoA <=> CoA + 3-Oxohexanoyl-CoA (R01177, EC 2.3.1.9). Catalysed by acetyl-CoA C-acetyltransferase: APT62_01035, APT62_04770.
  trans,trans-Farnesyl diphosphate <=> Presqualene diphosphate. 2 trans,trans-Farnesyl diphosphate <=> Diphosphate + Presqualene diphosphate (R00702, EC 2.5.1.96). Catalysed by 4,4'-diapophytoene synthase: APT62_02920.
  Catechol <=> 2-Hydroxymuconate semialdehyde. Catechol + Oxygen <=> 2-Hydroxymuconate semialdehyde (R00816, EC 1.13.11.2). Catalysed by catechol 2,3-dioxygenase: APT62_00340.
  gamma-Oxalocrotonate <=> 2-Hydroxy-2,4-pentadienoate. gamma-Oxalocrotonate <=> 2-Hydroxy-2,4-pentadienoate + CO2 (R02602, EC 4.1.1.77). Catalysed by 2-oxo-3-hexenedioate decarboxylase: APT62_01025.
  Acetaldehyde <=> Acetyl-CoA. Acetaldehyde + CoA + NAD+ <=> Acetyl-CoA + NADH + H+ (R00228, EC 1.2.1.10). Catalysed by acetaldehyde dehydrogenase / alcohol dehydrogenase: APT62_03175.
  4-Methylcatechol <=> 2-Hydroxy-5-methyl-cis,cis-muconic semialdehyde. 4-Methylcatechol + Oxygen <=> 2-Hydroxy-5-methyl-cis,cis-muconic semialdehyde (R05295, EC 1.13.11.2). Catalysed by catechol 2,3-dioxygenase: APT62_00340.
  2-Oxo-5-methyl-cis-muconate <=> 2-Hydroxy-cis-hex-2,4-dienoate. 2-Oxo-5-methyl-cis-muconate <=> 2-Hydroxy-cis-hex-2,4-dienoate + CO2 (R05374, EC 4.1.1.77). Catalysed by 2-oxo-3-hexenedioate decarboxylase: APT62_01025.
  Pyruvate <=> Oxaloacetate. ATP + Pyruvate + HCO3- <=> ADP + Orthophosphate + Oxaloacetate (R00344, EC 6.4.1.1). Catalysed by pyruvate carboxylase: APT62_02715.
  2-Oxoglutarate <=> L-Glutamate. L-Glutamate + NADP+ + H2O <=> 2-Oxoglutarate + Ammonia + NADPH + H+ (R00248, EC 1.4.1.4). Catalysed by glutamate dehydrogenase (NADP+): APT62_05000.
  5'-Methylthioadenosine <=> 5-Methylthio-D-ribose. 5'-Methylthioadenosine + H2O <=> Adenine + 5-Methylthio-D-ribose (R01401, EC 3.2.2.9). Catalysed by adenosylhomocysteine nucleosidase: APT62_06615, APT62_08690.
  5'-Methylthioadenosine <=> S-Methyl-5-thio-D-ribose 1-phosphate. 5'-Methylthioadenosine + Orthophosphate <=> Adenine + S-Methyl-5-thio-D-ribose 1-phosphate (R01402, EC 2.4.2.28). Catalysed by purine-nucleoside/S-methyl-5'-thioadenosine phosphorylase / adenosine deaminase: APT62_09240.
  15-cis-Phytoene <=> all-trans-Phytofluene. 15-cis-Phytoene + Acceptor <=> all-trans-Phytofluene + Reduced acceptor (R09692, EC 1.3.99.28, 1.3.99.29, 1.3.99.31). Catalysed by phytoene desaturase: APT62_02915.
  all-trans-Phytofluene <=> all-trans-zeta-Carotene. all-trans-Phytofluene + Acceptor <=> all-trans-zeta-Carotene + Reduced acceptor (R04787, EC 1.3.99.28, 1.3.99.29, 1.3.99.31). Catalysed by phytoene desaturase: APT62_02915.
  all-trans-zeta-Carotene <=> all-trans-Neurosporene. all-trans-zeta-Carotene + Reduced acceptor + Oxygen <=> all-trans-Neurosporene + 2 H2O + Acceptor (R04798, EC 1.3.99.26, 1.3.99.28, 1.3.99.31). Catalysed by phytoene desaturase: APT62_02915.
  all-trans-Neurosporene <=> Lycopene. all-trans-Neurosporene + Reduced acceptor + Oxygen <=> Lycopene + Acceptor + 2 H2O (R04800, EC 1.3.99.26, 1.3.99.31). Catalysed by phytoene desaturase: APT62_02915.
  L-2-Aminoadipate <=> 2-Oxoadipate. L-2-Aminoadipate + 2-Oxoglutarate <=> 2-Oxoadipate + L-Glutamate (R01939, EC 2.6.1.39). Catalysed by 2-aminoadipate transaminase: APT62_07390.
  D-Glycerate <=> 2-Phospho-D-glycerate. D-Glycerate + ATP <=> 2-Phospho-D-glycerate + ADP (R08572, EC 2.7.1.165). Catalysed by glycerate 2-kinase: APT62_07930.
  L-Glutamate <=> L-Glutamyl-tRNA(Glu). tRNA(Glu) + L-Glutamate + ATP <=> L-Glutamyl-tRNA(Glu) + Diphosphate + AMP (R05578, EC 6.1.1.24). Catalysed by nondiscriminating glutamyl-tRNA synthetase: APT62_09200.
  Glyoxylate + L-Glutamate <=> 2-Oxoglutarate + Glycine. Glycine + 2-Oxoglutarate <=> Glyoxylate + L-Glutamate (R00372, EC 2.6.1.-). Catalysed by 2-aminoadipate transaminase: APT62_07390.
  Glyoxylate <=> Glycine. L-Alanine + Glyoxylate <=> Pyruvate + Glycine (R00369, EC 2.6.1.-). Catalysed by 2-aminoadipate transaminase: APT62_07390.
  Glycine <=> Ammonia. Glycine + Tetrahydrofolate + NAD+ <=> 5,10-Methylenetetrahydrofolate + Ammonia + CO2 + NADH + H+ (R01221, EC 1.4.1.27). Catalysed by dihydrolipoyl dehydrogenase: APT62_02635; glycine cleavage system H protein: APT62_04380.
  Adenylyl-[sulfur-carrier protein] <=> Thiocarboxy-[sulfur-carrier protein]. [Enzyme]-S-sulfanylcysteine + Adenylyl-[sulfur-carrier protein] + Reduced acceptor <=> AMP + Thiocarboxy-[sulfur-carrier protein] + [Enzyme]-cysteine + Acceptor (R07461, EC 2.8.1.4). Catalysed by tRNA uracil 4-sulfurtransferase: APT62_06595.
  4-Amino-5-hydroxymethyl-2-methylpyrimidine diphosphate + 2-(2-Carboxy-4-methylthiazol-5-yl)ethyl phosphate <=> Thiamin monophosphate. 4-Amino-5-hydroxymethyl-2-methylpyrimidine diphosphate + 2-(2-Carboxy-4-methylthiazol-5-yl)ethyl phosphate <=> Thiamin monophosphate + Diphosphate + CO2 (R10712, EC 2.5.1.3). Catalysed by thiamine-phosphate pyrophosphorylase: APT62_07950.
  N-Acetyl-L-2-amino-6-oxopimelate <=> N6-Acetyl-LL-2,6-diaminoheptanedioate. N6-Acetyl-LL-2,6-diaminoheptanedioate + 2-Oxoglutarate <=> N-Acetyl-L-2-amino-6-oxopimelate + L-Glutamate (R04467, EC 2.6.1.-). Catalysed by aminotransferase: APT62_08740.
  Nicotinate D-ribonucleotide <=> Deamino-NAD+. ATP + Nicotinate D-ribonucleotide <=> Diphosphate + Deamino-NAD+ (R03005, EC 2.7.7.18). Catalysed by nicotinate-nucleotide adenylyltransferase: nadD (APT62_06765).
  Deamino-NAD+ <=> NAD+. ATP + Deamino-NAD+ + Ammonia <=> AMP + Diphosphate + NAD+ (R00189, EC 6.3.1.5). Catalysed by NAD+ synthase: APT62_01120.
  Oxaloacetate + Propanoyl-CoA <=> 2-Methylcitrate. 2-Methylcitrate + CoA <=> Propanoyl-CoA + Oxaloacetate + H2O (R00931, EC 2.3.3.5). Catalysed by 2-methylcitrate synthase: APT62_08760.
  2-Methylcitrate <=> (Z)-But-2-ene-1,2,3-tricarboxylate. 2-Methylcitrate <=> (Z)-But-2-ene-1,2,3-tricarboxylate + H2O (R04424, EC 4.2.1.79). Catalysed by 2-methylcitrate dehydratase: APT62_08770.
  L-Leucine <=> 4-Methyl-2-oxopentanoate. L-Leucine + 2-Oxoglutarate <=> 4-Methyl-2-oxopentanoate + L-Glutamate (R01090, EC 2.6.1.42). Catalysed by branched-chain amino acid aminotransferase: APT62_00035, APT62_04195, APT62_09400.
  Enzyme N6-(dihydrolipoyl)lysine <=> Enzyme N6-(lipoyl)lysine. Enzyme N6-(dihydrolipoyl)lysine + NAD+ <=> Enzyme N6-(lipoyl)lysine + NADH + H+ (R07618, EC 1.8.1.4). Catalysed by dihydrolipoyl dehydrogenase: APT62_02635.
  D-Fructose 6-phosphate <=> D-Mannose 6-phosphate. D-Mannose 6-phosphate <=> D-Fructose 6-phosphate (R00772, EC 5.3.1.8). Catalysed by mannose-6-phosphate isomerase: APT62_09290.
  4-(Cytidine 5'-diphospho)-2-C-methyl-D-erythritol <=> 2-Phospho-4-(cytidine 5'-diphospho)-2-C-methyl-D-erythritol. 4-(Cytidine 5'-diphospho)-2-C-methyl-D-erythritol + ATP <=> 2-Phospho-4-(cytidine 5'-diphospho)-2-C-methyl-D-erythritol + ADP (R05634, EC 2.7.1.148). Catalysed by 4-diphosphocytidyl-2-C-methyl-D-erythritol kinase: ipk (APT62_02210).
  Anthraniloyl-CoA <=> 2-Methylquinolin-4-ol. Anthraniloyl-CoA + 2 Malonyl-CoA <=> 2-Methylquinolin-4-ol + 3 CO2 + 3 CoA (R12049, EC 2.3.1.-). Catalysed by acyl carrier protein: APT62_03230, APT62_05285.
  Indoleglycerol phosphate <=> Indole. Indoleglycerol phosphate <=> Indole + D-Glyceraldehyde 3-phosphate (R02340, EC 4.2.1.20). Catalysed by tryptophan synthase alpha chain: APT62_01715; tryptophan synthase beta chain: APT62_01710.
  2,3,4,5-Tetrahydrodipicolinate <=> LL-2,6-Diaminoheptanedioate. LL-2,6-Diaminoheptanedioate + 2-Oxoglutarate <=> 2,3,4,5-Tetrahydrodipicolinate + L-Glutamate + H2O (R07613, EC 2.6.1.83). Catalysed by LL-diaminopimelate aminotransferase: APT62_09320.
  2-Oxo-3-hydroxy-4-phosphobutanoate <=> O-Phospho-4-hydroxy-L-threonine. O-Phospho-4-hydroxy-L-threonine + 2-Oxoglutarate <=> 2-Oxo-3-hydroxy-4-phosphobutanoate + L-Glutamate (R05085, EC 2.6.1.52). Catalysed by phosphoserine aminotransferase: APT62_03260.
  Thiamin monophosphate <=> Thiamine. Thiamin monophosphate + H2O <=> Thiamine + Orthophosphate (R02135, EC 3.1.3.1, 3.1.3.100). Catalysed by alkaline phosphatase: APT62_07150; ribosome biogenesis GTPase / thiamine phosphate phosphatase: APT62_02880.
  Thiamine <=> Thiamin diphosphate. ATP + Thiamine <=> AMP + Thiamin diphosphate (R00619, EC 2.7.6.2). Catalysed by thiamine pyrophosphokinase: APT62_02890.
  UDP-N-acetyl-alpha-D-glucosamine <=> UDP-2-acetamido-4-dehydro-2,6-dideoxyglucose. UDP-N-acetyl-alpha-D-glucosamine <=> UDP-2-acetamido-4-dehydro-2,6-dideoxyglucose + H2O (R10266, EC 4.2.1.135). Catalysed by UDP-N-acetylglucosamine 4,6-dehydratase: APT62_02375.
  2-trans,6-trans-Farnesal <=> Farnesoic acid. 2-trans,6-trans-Farnesal + NAD+ + H2O <=> Farnesoic acid + NADH + H+ (R08146, EC 1.2.1.3). Catalysed by aldehyde dehydrogenase (NAD+): APT62_03390.
  (S)-Allantoin <=> Allantoate. (S)-Allantoin + H2O <=> Allantoate (R02425, EC 3.5.2.5). Catalysed by allantoinase: APT62_03900.
  L-Threonine <=> 2-Oxobutanoate. L-Threonine <=> 2-Oxobutanoate + Ammonia (R00996, EC 4.3.1.19). Catalysed by threonine dehydratase: APT62_00655.
  Ammonia <=> L-Glutamine. ATP + L-Glutamate + Ammonia <=> ADP + Orthophosphate + L-Glutamine (R00253, EC 6.3.1.2). Catalysed by glutamine synthetase: APT62_02145.
  O-Phospho-L-homoserine <=> L-Threonine. O-Phospho-L-homoserine + H2O <=> L-Threonine + Orthophosphate (R01466, EC 4.2.3.1). Catalysed by threonine synthase: APT62_02605.
  D-Galacturonate <=> D-Tagaturonate (R01983, EC 5.3.1.12). Catalysed by glucuronate isomerase: APT62_02575.
  L-Serine <=> Pyruvate. L-Serine <=> Pyruvate + Ammonia (R00220, EC 4.3.1.19). Catalysed by threonine dehydratase: APT62_00655.
  3-Aminopropanal <=> beta-Alanine. 3-Aminopropanal + NAD+ + H2O <=> beta-Alanine + NADH + H+ (R00904, EC 1.2.1.3). Catalysed by aldehyde dehydrogenase (NAD+): APT62_03390.
  D-Glucose 1-phosphate <=> dTDP-glucose. dTTP + D-Glucose 1-phosphate <=> Diphosphate + dTDP-glucose (R02328, EC 2.7.7.24). Catalysed by glucose-1-phosphate thymidylyltransferase: APT62_02955.
  L-Glutamate + L-Cysteine <=> gamma-L-Glutamyl-L-cysteine. ATP + L-Glutamate + L-Cysteine <=> ADP + Orthophosphate + gamma-L-Glutamyl-L-cysteine (R00894, EC 6.3.2.2). Catalysed by glutamate---cysteine ligase / glutathione synthase: APT62_05955.
  S-Adenosyl-L-methionine <=> S-Adenosyl-L-homocysteine. S-Adenosyl-L-methionine + DNA cytosine <=> S-Adenosyl-L-homocysteine + 5-Methylcytosine in DNA (R04858, EC 2.1.1.37). Catalysed by DNA (cytosine-5)-methyltransferase 1: APT62_09095.
  1D-myo-Inositol 3-phosphate <=> myo-Inositol. 1D-myo-Inositol 3-phosphate + H2O <=> myo-Inositol + Orthophosphate (R01187, EC 3.1.3.25). Catalysed by myo-inositol-1(or 4)-monophosphatase: APT62_02690.
  N4-Acetylaminobutanal <=> 4-Acetamidobutanoate. N4-Acetylaminobutanal + NAD+ + H2O <=> 4-Acetamidobutanoate + NADH + H+ (R05050, EC 1.2.1.3). Catalysed by aldehyde dehydrogenase (NAD+): APT62_03390.
  Dihydrolipoylprotein <=> Lipoylprotein. Dihydrolipoylprotein + NAD+ <=> Lipoylprotein + NADH + H+ (R03815, EC 1.8.1.4). Catalysed by dihydrolipoyl dehydrogenase: APT62_02635.
  UDP-alpha-D-galactose <=> UDP-glucose. UDP-glucose <=> UDP-alpha-D-galactose (R00291, EC 5.1.3.2). Catalysed by UDP-glucose 4-epimerase: APT62_07630.
  1-Acyl-sn-glycerol 3-phosphate <=> Phosphatidate. Phosphatidate + CoA <=> 1-Acyl-sn-glycerol 3-phosphate + Acyl-CoA (R02241, EC 2.3.1.51). Catalysed by 1-acyl-sn-glycerol-3-phosphate acyltransferase: APT62_05570.
  2,5-Dioxopentanoate <=> 2-Oxoglutarate. 2,5-Dioxopentanoate + NADP+ + H2O <=> 2-Oxoglutarate + NADPH + H+ (R00264, EC 1.2.1.3). Catalysed by aldehyde dehydrogenase (NAD+): APT62_03390.
  (S)-1-Pyrroline-5-carboxylate <=> L-Proline. L-Proline + NAD+ <=> (S)-1-Pyrroline-5-carboxylate + NADH + H+ (R01248, EC 1.5.1.2). Catalysed by pyrroline-5-carboxylate reductase: APT62_07575.
  alpha-D-Glucose 6-phosphate <=> D-Glucose 1-phosphate. D-Glucose 1-phosphate <=> alpha-D-Glucose 6-phosphate (R00959, EC 5.4.2.2). Catalysed by phosphoglucomutase: APT62_01280.
  Phosphatidate <=> CDP-diacylglycerol. CTP + Phosphatidate <=> Diphosphate + CDP-diacylglycerol (R01799, EC 2.7.7.41). Catalysed by phosphatidate cytidylyltransferase: APT62_05505.
  Dihydrolipoylprotein <=> Enzyme N6-(dihydrolipoyl)lysine. Dihydrolipoylprotein + Lipoyl-carrier protein E2 <=> Glycine cleavage system H + Enzyme N6-(dihydrolipoyl)lysine (R12432, EC 2.3.1.204). Catalysed by lipoyl-[GcvH]:protein N-lipoyltransferase: APT62_08725.
  L-Arogenate <=> L-Phenylalanine. L-Arogenate <=> L-Phenylalanine + H2O + CO2 (R00691, EC 4.2.1.51). Catalysed by prephenate dehydratase: APT62_00925.
  2,4-Diacetamido-2,4,6-trideoxy-D-mannopyranose <=> N,N'-Diacetyllegionaminate. 2,4-Diacetamido-2,4,6-trideoxy-D-mannopyranose + Phosphoenolpyruvate + H2O <=> N,N'-Diacetyllegionaminate + Orthophosphate (R10304, EC 2.5.1.101). Catalysed by N,N'-diacetyllegionaminate synthase: APT62_03100.
  gamma-L-Glutamyl-L-cysteine <=> Glutathione. ATP + gamma-L-Glutamyl-L-cysteine + Glycine <=> ADP + Orthophosphate + Glutathione (R00497, EC 6.3.2.3). Catalysed by glutamate---cysteine ligase / glutathione synthase: APT62_05955.
  D-Ribose 5-phosphate <=> 5-Phospho-alpha-D-ribose 1-diphosphate. ATP + D-Ribose 5-phosphate <=> AMP + 5-Phospho-alpha-D-ribose 1-diphosphate (R01049, EC 2.7.6.1). Catalysed by ribose-phosphate pyrophosphokinase: APT62_08410.
  D-Ribose 5-phosphate + D-Glyceraldehyde 3-phosphate + L-Glutamine <=> Pyridoxal phosphate. D-Ribose 5-phosphate + D-Glyceraldehyde 3-phosphate + L-Glutamine <=> Pyridoxal phosphate + L-Glutamate + 3 H2O + Orthophosphate (R10089, EC 4.3.3.6). Catalysed by pyridoxal 5'-phosphate synthase pdxS subunit: APT62_01540.
  2-Oxoadipate <=> Glutaryl-CoA. 2-Oxoadipate + CoA + NAD+ <=> Glutaryl-CoA + CO2 + NADH + H+ (R01933, EC 1.2.1.-). Catalysed by dihydrolipoyl dehydrogenase: APT62_02635.
  Presqualene diphosphate <=> 4,4'-Diapophytoene. Presqualene diphosphate <=> 4,4'-Diapophytoene + Diphosphate (R09793, EC 2.5.1.96). Catalysed by 4,4'-diapophytoene synthase: APT62_02920.
  Malonyl-[acyl-carrier protein] + Hexadecanoyl-[acp] <=> 3-Oxostearoyl-[acp]. Hexadecanoyl-[acp] + Malonyl-[acyl-carrier protein] <=> 3-Oxostearoyl-[acp] + Acyl-carrier protein + CO2 (R07762, EC 2.3.1.179). Catalysed by 3-oxoacyl-[acyl-carrier-protein] synthase II: APT62_05265.
  3-Oxostearoyl-[acp] <=> (3R)-3-Hydroxyoctadecanoyl-[acyl-carrier protein]. 3-Oxostearoyl-[acp] + NADPH + H+ <=> (3R)-3-Hydroxyoctadecanoyl-[acyl-carrier protein] + NADP+ (R07763, EC 1.1.1.100). Catalysed by 3-oxoacyl-[acyl-carrier protein] reductase: APT62_00550, APT62_05270, APT62_07730.
  (3R)-3-Hydroxyoctadecanoyl-[acyl-carrier protein] <=> (2E)-Octadecenoyl-[acp]. (3R)-3-Hydroxyoctadecanoyl-[acyl-carrier protein] <=> (2E)-Octadecenoyl-[acp] + H2O (R07764, EC 2.3.1.-, 4.2.1.-). Catalysed by 3-hydroxyacyl-[acyl-carrier-protein] dehydratase: APT62_05255.
  (2E)-Octadecenoyl-[acp] <=> Octadecanoyl-[acyl-carrier protein]. (2E)-Octadecenoyl-[acp] + NADH + H+ <=> Octadecanoyl-[acyl-carrier protein] + NAD+ (R07765, EC 1.3.1.9). Catalysed by enoyl-[acyl-carrier protein] reductase II: APT62_05280.
  Octanoic acid <=> [Lipoyl-carrier protein E2]-N6-octanoyl-L-lysine. ATP + Octanoic acid + Lipoyl-carrier protein E2 <=> [Lipoyl-carrier protein E2]-N6-octanoyl-L-lysine + AMP + Diphosphate (R12429, EC 6.3.1.20). Catalysed by lipoate---protein ligase: APT62_01995, APT62_06930.
  Retinol <=> Retinal. Retinol + NAD+ <=> Retinal + NADH + H+ (R02124, EC 1.1.1.1). Catalysed by S-(hydroxymethyl)glutathione dehydrogenase / alcohol dehydrogenase: APT62_01330.
  CoA <=> Acyl-carrier protein. CoA + Apo-[acyl-carrier protein] <=> Adenosine 3',5'-bisphosphate + Acyl-carrier protein (R01625, EC 2.7.8.7). Catalysed by holo-[acyl-carrier protein] synthase: APT62_08575.
  Crotonoyl-CoA <=> Butanoyl-CoA. Butanoyl-CoA + NAD+ <=> Crotonoyl-CoA + NADH + H+ (R01171, EC 1.3.1.44). Catalysed by enoyl-[acyl-carrier protein] reductase / trans-2-enoyl-CoA reductase (NAD+): APT62_08110.
  Propanoyl-CoA <=> Propanoyl phosphate. Propanoyl-CoA + Orthophosphate <=> Propanoyl phosphate + CoA (R00921, EC 2.3.1.8). Catalysed by phosphate acetyltransferase: eutD.
  L-Glutamate <=> L-Glutamine. L-Glutamine + H2O <=> L-Glutamate + Ammonia (R00256, EC 6.3.5.5). Catalysed by carbamoyl-phosphate synthase large subunit: APT62_05680.
  2-Oxoglutaramate <=> 2-Oxoglutarate. 2-Oxoglutaramate + H2O <=> 2-Oxoglutarate + Ammonia (R00269, EC 3.5.1.3). Catalysed by omega-amidase: APT62_07775.
  L-Glutamate <=> D-Glutamate (R00260, EC 5.1.1.3). Catalysed by glutamate racemase: APT62_04140.
  2-Hydroxy-3-oxopropanoate <=> 2-Dehydro-3-deoxy-D-glucarate. 2-Hydroxy-3-oxopropanoate + Pyruvate <=> 2-Dehydro-3-deoxy-D-glucarate (R03277, EC 4.1.2.20). Catalysed by 2-dehydro-3-deoxyglucarate aldolase: APT62_01045.
  Pyridoxine <=> Pyridoxine phosphate. ATP + Pyridoxine <=> ADP + Pyridoxine phosphate (R01909, EC 2.7.1.35). Catalysed by pyridoxine kinase: APT62_03780.
  Ammonia <=> Carbamoyl phosphate. ATP + Ammonia + HCO3- <=> ADP + Carbamoyl phosphate + H2O (R00150, EC 2.7.2.2). Catalysed by carbamate kinase: APT62_03935.
  Acetaldehyde <=> Acetate. Acetaldehyde + NAD+ + H2O <=> Acetate + NADH + H+ (R00710, EC 1.2.1.3). Catalysed by aldehyde dehydrogenase (NAD+): APT62_03390.
  Pyruvate <=> Acetyl phosphate. Pyruvate + Orthophosphate + Oxygen <=> Acetyl phosphate + Hydrogen peroxide + CO2 (R00207, EC 1.2.3.3). Catalysed by pyruvate oxidase: APT62_06560.
  Acetyl phosphate <=> Acetate. Acetyl phosphate + H2O <=> Acetate + Orthophosphate (R00317, EC 3.6.1.7). Catalysed by acylphosphatase: APT62_06545.
  Pyruvate <=> Acetyl-CoA. Pyruvate + CoA + NAD+ <=> Acetyl-CoA + CO2 + NADH + H+ (R00209, EC 1.2.1.104). Catalysed by pyruvate dehydrogenase E1 component subunit alpha: APT62_02620; pyruvate dehydrogenase E1 component subunit beta: APT62_02625; dihydrolipoyl dehydrogenase: APT62_02635; pyruvate dehydrogenase E2 component (dihydrolipoyllysine-residue acetyltransferase): APT62_02630.
  Pyruvate <=> Acetyl-CoA. Acetyl-CoA + Formate <=> CoA + Pyruvate (R00212, EC 2.3.1.54). Catalysed by formate C-acetyltransferase: APT62_03165.
  Pyruvate <=> (S)-Lactate. (S)-Lactate + NAD+ <=> Pyruvate + NADH + H+ (R00703, EC 1.1.1.27). Catalysed by L-lactate dehydrogenase: APT62_00330, APT62_08400.
  Pyruvate <=> L-Cysteine. L-Cysteine + H2O <=> Hydrogen sulfide + Pyruvate + Ammonia (R00782, EC 4.4.1.13). Catalysed by cysteine-S-conjugate beta-lyase: APT62_09335.
  L-Cystine <=> Thiocysteine. L-Cystine + H2O <=> Pyruvate + Ammonia + Thiocysteine (R02408, EC 4.4.1.13). Catalysed by cysteine-S-conjugate beta-lyase: APT62_09335.
  D-Alanine <=> D-Alanyl-D-alanine. ATP + 2 D-Alanine <=> ADP + Orthophosphate + D-Alanyl-D-alanine (R01150, EC 6.3.2.4). Catalysed by D-alanine-D-alanine ligase: APT62_08590.
  L-Cysteine + [Enzyme]-cysteine <=> [Enzyme]-S-sulfanylcysteine. [Enzyme]-cysteine + L-Cysteine <=> [Enzyme]-S-sulfanylcysteine + L-Alanine (R07460, EC 2.8.1.7). Catalysed by cysteine desulfurase: APT62_05950, APT62_06600.
  Phosphoenolpyruvate <=> Pyruvate. Nucleoside triphosphate + Pyruvate <=> NDP + Phosphoenolpyruvate (R02320, EC 2.7.1.40). Catalysed by pyruvate kinase: APT62_03320, APT62_06425.
  2-Oxoglutarate <=> Succinyl-CoA. 2-Oxoglutarate + CoA + NAD+ <=> Succinyl-CoA + CO2 + NADH + H+ (R08549, EC 1.2.1.105). Catalysed by dihydrolipoyl dehydrogenase: APT62_02635.

This pathway is Metabolic pathways - Aerococcus urinaeequi.
KEGG pathway aui01100
